One subsystem of Lactobacillus plantarum strain RI-162 (Tjmoutinho/Lactobacillus), a genome-scale metabolic model of Lactiplantibacillus plantarum: 7 reactions and 4 genes.
The model file names no subsystems; reactions are grouped by the subsystem or pathway that their identifiers have in BiGG, VMH, KEGG or MetaCyc, so a group may be only a fragment of its pathway.

reaction | equation | compartment | EC | gene rule | PMID
D-erythrose 4-phosphate:NAD+ oxidoreductase | H2O + NAD + D-Erythrose4-phosphate => NADH + 2 H+ + 4-Phosphoerythronate | cytosol | 1.2.1.72 | 1590_._356_._peg_._1776 | -
ATP:pyridoxal 5'-phosphotransferase | ATP + Pyridoxal <=> ADP + Pyridoxal phosphate + H+ | cytosol | 2.7.1.35 | 1590_._356_._peg_._1470 | -
O-Phospho-4-hydroxy-L-threonine phospho-lyase (adding water) | H2O + 4-(Phosphonooxy)-threonine => Phosphate + 4-Hydroxy-L-threonine | cytosol | 4.2.3.1 | 1590_._356_._peg_._1006 | -
ATP:pyridoxine 5'-phosphotransferase | ATP + Pyridoxol <=> ADP + H+ + Pyridoxine phosphate | cytosol | 2.7.1.-, 2.7.1.35 | 1590_._356_._peg_._1470 | -
ATP:pyridoxal 5'-phosphotransferase | ATP + PM <=> ADP + H+ + Pyridoxamine phosphate | cytosol | 2.7.1.35 | 1590_._356_._peg_._1470 | -
O-Phospho-4-hydroxy-L-threonine:2-oxoglutarate aminotransferase | 2-Oxoglutarate + 4-(Phosphonooxy)-threonine <=> L-Glutamate + 2-Oxo-3-hydroxy-4-phosphobutanoate | cytosol | 2.6.1.52 | 1590_._356_._peg_._159 | -
Pyridoxal 5-phosphate synthase | L-Glutamine + Glyceraldehyde3-phosphate + D-Ribulose5-phosphate => 3 H2O + Phosphate + Pyridoxal phosphate + L-Glutamate + H+ | cytosol | - | - | -

Subsystem: Vitamin B6 metabolism